Path2Models BMID000000142215: Streptomycin biosynthesis
Organism: Listeria monocytogenes L312
3 reactions and 3 genes.
The model assigns no subsystems; reactions are grouped by the KEGG pathway of their KEGG reaction, so a group may be only a fragment of its pathway. Arrows are two-way because the pipeline did not curate directions.

- H(+) + beta-D-glucose 6-phosphate(2-) + ADP <-> ATP + D-glucopyranose in the intracellular. ATP:D-glucose 6-phosphotransferase (EC 2.7.1.1, 2.7.1.2), encoded by LMOL312_1335.
- H2O + 1D-myo-inositol 3-phosphate(2-) <-> myo-inositol + phosphate in the intracellular. 1D-myo-Inositol 3-phosphate phosphohydrolase (EC 3.1.3.25), encoded by LMOL312_1063.
- beta-D-glucose 6-phosphate(2-) <-> alpha-D-glucose 1-phosphate(2-) in the intracellular. alpha-D-Glucose 1-phosphate 1,6-phosphomutase (EC 5.4.2.2, 5.4.2.5), encoded by LMOL312_2435.